# Nicotinate and nicotinamide metabolism - Synechococcus sp. CC9311
KEGG pathway syg00760
Organism: Synechococcus sp. CC9311 (Prokaryotes > Bacteria > Cyanobacteriota > Synechococcus)
Projected from a reference pathway through KEGG orthologs, so not all of it need apply to this organism.
Class: Metabolism > Metabolism of cofactors and vitamins

## NAD biosynthesis, aspartate => quinolinate => NAD (module M00115, complete in this genome)
1. L-Aspartate => Iminoaspartate. L-Aspartate + Oxygen <=> Iminoaspartate + Hydrogen peroxide (R00481, EC 1.4.3.16). Catalysed by L-aspartate oxidase: nadB (sync_2546).
2. Iminoaspartate => Quinolinate. Quinolinate + 2 H2O + Orthophosphate <=> Iminoaspartate + Glycerone phosphate (R04292, EC 2.5.1.72). Catalysed by quinolinate synthase: nadA (sync_1436).
3. Quinolinate => Nicotinate D-ribonucleotide. Nicotinate D-ribonucleotide + Diphosphate + CO2 <=> Quinolinate + 5-Phospho-alpha-D-ribose 1-diphosphate (R03348, EC 2.4.2.19). Catalysed by nicotinate-nucleotide pyrophosphorylase (carboxylating): nadC (sync_2692).
4. Nicotinate D-ribonucleotide <=> Deamino-NAD+. ATP + Nicotinate D-ribonucleotide <=> Diphosphate + Deamino-NAD+ (R03005, EC 2.7.7.18). Catalysed by nicotinate-nucleotide adenylyltransferase: nadD (sync_2293).
5. Deamino-NAD+ => NAD+. ATP + Deamino-NAD+ + L-Glutamine + H2O <=> AMP + Diphosphate + NAD+ + L-Glutamate (R00257, EC 6.3.5.1). Catalysed by NAD+ synthase (glutamine-hydrolysing): nadE (sync_2294).

## Further reactions
* Succinate semialdehyde => Succinate. Succinate semialdehyde + NAD+ + H2O <=> Succinate + NADH + H+ (R00713, EC 1.2.1.16). Catalysed by succinate-semialdehyde dehydrogenase / glutarate-semialdehyde dehydrogenase: sync_1835.
* Succinate semialdehyde => Succinate. Succinate semialdehyde + NADP+ + H2O <=> Succinate + NADPH + H+ (R00714, EC 1.2.1.16, 1.2.1.79). Catalysed by succinate-semialdehyde dehydrogenase / glutarate-semialdehyde dehydrogenase: sync_1835.
* Nicotinate D-ribonucleotide => Nicotinate D-ribonucleoside. Nicotinate D-ribonucleotide + H2O <=> Nicotinate D-ribonucleoside + Orthophosphate (R03346, EC 3.1.3.5). Catalysed by 5'/3'-nucleotidase: surE (sync_0795).
* Nicotinamide D-ribonucleotide <=> NAD+. ATP + Nicotinamide D-ribonucleotide <=> Diphosphate + NAD+ (R00137, EC 2.7.7.18). Catalysed by nicotinate-nucleotide adenylyltransferase: nadD.
* NAD+ => NADP+. ATP + NAD+ <=> ADP + NADP+ (R00104, EC 2.7.1.23). Catalysed by NAD+ kinase: ppnK (sync_0806), sync_2621.
* NAD+ <=> NADP+. NADPH + NAD+ + H+ <=> NADP+ + NADH + H+ (R13176, EC 7.1.1.1). Catalysed by proton-translocating NAD(P)+ transhydrogenase subunit alpha: sync_0915, sync_0916; proton-translocating NAD(P)+ transhydrogenase subunit beta: pntB (sync_0917).
* Nicotinamide D-ribonucleotide => Nicotinamide-beta-riboside. Nicotinamide D-ribonucleotide + H2O <=> Nicotinamide-beta-riboside + Orthophosphate (R02323, EC 3.1.3.5). Catalysed by 5'/3'-nucleotidase: surE.

## Modules complete in this genome
* NAD biosynthesis, aspartate => quinolinate => NAD (M00115)
